model (segrelab/GEM-hot1a3): Pantothenate and CoA biosynthesis
Organism: an organism or community that the file does not name
14 reactions and 11 genes.
The model file names no subsystems; reactions are grouped by the subsystem or pathway that their identifiers have in BiGG, VMH, KEGG or MetaCyc, so a group may be only a fragment of its pathway.

reaction | equation | compartment | EC | gene rule | PMID
ATP:pantothenate 4'-phosphotransferase | ATP + PAN -> ADP + H+ + 4-phosphopantothenate | cytosol | 2.7.1.33 | ACZ81_RS16960 | -
(R)-4'-Phosphopantothenate:L-cysteine ligase | CTP + L-Cysteine + 4-phosphopantothenate -> PPi + CMP + 2 H+ + (R)-4'-Phosphopantothenoyl-L-cysteine | cytosol | 6.3.2.5 | ACZ81_RS00235 | -
N-[(R)-4'-Phosphopantothenoyl]-L-cysteine carboxy-lyase | H+ + (R)-4'-Phosphopantothenoyl-L-cysteine -> CO2 + Phosphopantetheine | cytosol | 4.1.1.36 | ACZ81_RS00235 | -
ATP:pantetheine-4'-phosphate adenylyltransferase | ATP + Phosphopantetheine -> PPi + Dephospho-CoA | cytosol | 2.7.7.3 | ACZ81_RS00285 | -
ATP:dephospho-CoA 3'-phosphotransferase | ATP + Dephospho-CoA -> ADP + CoA + H+ | cytosol | 2.7.1.24 | ACZ81_RS14700 | -
(R)-4'-Phosphopantothenate:L-cysteine ligase | ATP + L-Cysteine + 4-phosphopantothenate -> PPi + AMP + 2 H+ + (R)-4'-Phosphopantothenoyl-L-cysteine | cytosol | 6.3.2.51, 6.3.2.5 | ACZ81_RS00235 | -
ATP:pantothenate 4'-phosphotransferase | ATP + N-Pantothenoylcysteine -> ADP + H+ + (R)-4'-Phosphopantothenoyl-L-cysteine | cytosol | 2.7.1.33 | ACZ81_RS16960 | -
(R)-Pantoate:NADP+ 2-oxidoreductase | NADP + Pantoate <-> NADPH + H+ + 2-Dehydropantoate | cytosol | 1.1.1.169 | ACZ81_RS19620 or (ACZ81_RS06505 and ACZ81_RS05815) | -
5,10-Methylenetetrahydrofolate:3-methyl-2-oxobutanoate hydroxymethyltransferase | H2O + 3-Methyl-2-oxobutanoate + 5-10-Methylenetetrahydrofolate <-> Tetrahydrofolate + 2-Dehydropantoate | cytosol | 2.1.2.11 | ACZ81_RS17825 | -
ATP:pantothenate 4'-phosphotransferase | ATP + Pantetheine -> ADP + H+ + Phosphopantetheine | cytosol | 2.7.1.33, 2.7.1.34 | ACZ81_RS16960 | -
2,3-Dihydroxy-3-methylbutanoate:NADP+ oxidoreductase (isomerizing) | NADPH + H+ + ALCTT <-> NADP + 2,3-Dihydroxy-isovalerate | cytosol | 1.1.1.86 | ACZ81_RS19620 or ACZ81_RS19620 | -
2,3-Dihydroxy-3-methylbutanoate hydro-lyase | 2,3-Dihydroxy-isovalerate -> H2O + 3-Methyl-2-oxobutanoate | cytosol | 4.2.1.9 | ACZ81_RS19600 | -
[Acyl-carrier-protein] 4'-pantetheine-phosphohydrolase | H2O + ACP -> 2 H+ + Phosphopantetheine + apo-ACP | cytosol | 3.1.4.14 | ACZ81_RS12250 | -
CoA:apo-[acyl-carrier-protein] pantetheinephosphotransferase | CoA + apo-ACP <-> Adenosine 3-5-bisphosphate + ACP | cytosol | 2.7.8.-, 2.7.8.7 | ACZ81_RS03550 | -

Genes: ACZ81_RS00235, ACZ81_RS19600, ACZ81_RS14700, ACZ81_RS00285, ACZ81_RS12250, ACZ81_RS03550, ACZ81_RS16960, ACZ81_RS19620, ACZ81_RS06505, ACZ81_RS05815, ACZ81_RS17825